BiGGr 562_45678: Folate Metabolism
Organism: Escherichia coli (genome 562.45678)
9 reactions and 10 genes.
The model file names no subsystems; reactions are grouped by the subsystem or pathway that their identifiers have in BiGG, VMH, KEGG or MetaCyc, so a group may be only a fragment of its pathway.

1. formyltetrahydrofolate deformylase, EC 3.5.1.10
   (6R)-10-formyltetrahydrofolate(2-) + H2O → formate + hydron + (6S)-5,6,7,8-tetrahydrofolate(2-)  (cytosol)
   Genes: LFMAKBMB_02588
   Rhea 19833

2. formate-tetrahydrofolate ligase, EC 6.3.4.3
   ATP(4-) + formate + (6S)-5,6,7,8-tetrahydrofolate(2-) → (6R)-10-formyltetrahydrofolate(2-) + ADP(3-) + phosphate  (cytosol)
   Rhea 20221

3. methenyltetrahydrofolate cyclohydrolase, EC 1.5.1.15, 3.5.4.9
   H2O + (6R)-5,10-methenyltetrahydrofolate ⇌ (6R)-10-formyltetrahydrofolate(2-) + hydron  (cytosol)
   Genes: LFMAKBMB_03314
   Rhea 23700

4. 5,10-methylenetetrahydrofolate reductase (NADH)
   2 hydron + (6R)-5,10-methylenetetrahydrofolate(2-) + NADH(2-) → 5-Methyltetrahydrofolate + NAD(1-)  (cytosol)
   Genes: LFMAKBMB_04314

5. Glycine Cleavage System, EC 1.4.4.2, 1.8.1.4, 2.1.2.10
   glycine + NAD(1-) + (6S)-5,6,7,8-tetrahydrofolate(2-) → CO2 + (6R)-5,10-methylenetetrahydrofolate(2-) + NADH(2-) + ammonium  (cytosol)
   Genes: LFMAKBMB_00880 and LFMAKBMB_00881 and LFMAKBMB_03717 and LFMAKBMB_00879
   Rhea 27758

6. methylenetetrahydrofolate dehydrogenase (NADP), EC 1.5.1.5
   (6R)-5,10-methylenetetrahydrofolate(2-) + NADP(3-) ⇌ (6R)-5,10-methenyltetrahydrofolate + NADPH(4-)  (cytosol)
   Genes: LFMAKBMB_03314
   Rhea 22812

7. Aminomethyltransferase, EC 2.1.2.10
   H2O + (6R)-5,10-methenyltetrahydrofolate → (6S)-5-formyltetrahydrofolate(2-) + hydron  (cytosol)
   Genes: LFMAKBMB_01226
   Rhea 34767

8. Aminomethyltransferase
   (6S)-5-formyltetrahydrofolate(2-) + hydron → H2O + (6R)-5,10-methenyltetrahydrofolate  (cytosol)
   Genes: LFMAKBMB_00873
   Rhea 34767

9. Glycolaldehyde dehydrogenase, EC 1.2.1.21
   (Z)-1,2-ethenediol + H2O + NAD(1-) → glycolate + 2 hydron + NADH(2-)  (cytosol)
   Genes: LFMAKBMB_02332

Genes: LFMAKBMB_02588, LFMAKBMB_00880, LFMAKBMB_00881, LFMAKBMB_03717, LFMAKBMB_00879, LFMAKBMB_03314, LFMAKBMB_04314, LFMAKBMB_02332, LFMAKBMB_01226, LFMAKBMB_00873